SRR22360836_bin.7 (ParkinsonLab/Chicken_microbiome): m-cresol degradation
Organism: an organism or community that the file does not name
3 reactions.

1. p-Methylbenzaldehyde:NADP+ oxidoreductase (rxn03601_c0), EC 1.2.1.28
   H2O + NADP + p-Tolualdehyde <-> 2 H+ + NADPH + Toluate  (cytosol)

2. rxn03934 (rxn03934_c0), EC 1.2.1.28
   H2O + NADP + o-Tolualdehyde <-> 2 H+ + NADPH + o-Toluate  (cytosol)

3. rxn03935 (rxn03935_c0), EC 1.2.1.28
   H2O + NADP + m-Tolualdehyde <-> 2 H+ + NADPH + m-toluate  (cytosol)